Cell wall biosynthesis in Streptococcus sanguinis SK340
Subsystem of AGORA2 Streptococcus sanguinis SK340, a genome-scale metabolic model of Streptococcus sanguinis SK340, version 2.01. It holds 62 reactions and 40 genes.

reaction | equation | compartment | EC | gene rule | PMID
CDPEAS: R07384 | CMP + 2 proton + Plasmenylethanolamine <-> 1-Alkenyl-2-acylglycerol + CDP-ethanolamine(1-) | cytosol | - | WP_002893527.1 or HMPREF9387_RS08880 | -
CDPGLYCGPT: CDP-glycerol polyglycerophosphate glycerophosphotransferase | N-Acetyl-beta-D-mannosaminyl-1,4-N-acetyl-D- glucosaminyldiphosphoundecaprenol + 45 CDPglycerol <-> 45 CMP + 45 proton + Prenol-45n teichoic acid | cytosol | - | - | -
ALAPGPL: D-alanine-polyphosphoribitol ligase | 45 D-alanine + 45 ATP + Prenol-45n teichoic acid -> 45 AMP + 45 Water + 45 Diphosphate + Prenol-45n teichoic acid-alanine substituted | cytosol | - | HMPREF9387_RS11135 and (HMPREF9387_RS11140 or dltC [WP_002894204.1]) and HMPREF9387_RS11150 and HMPREF9387_RS11145 | -
TECAAE: Teichoic acid D-alanine substituted export | Peptidoglycan polymer (n-1 subunits) + Prenol-45n teichoic acid-alanine substituted <-> glycerol teichoic acid (n=45), linked, D-ala substituted + Undecaprenyl phosphate | cytosol | - | - | -
ACGAMT: UDP-N-acetylglucosamine:undecaprenylphosphate N-acetylglucosamine -1-phosphate transferase | UDP-N-acetyl-alpha-D-glucosamine(2-) + Undecaprenyl phosphate -> UMP + Undecaprenyl diphospho N-acetyl-glucosamine | cytosol | 2.7.8.33 | HMPREF9387_RS01985 | -
TECA4S: Minor teichoic acid synthesis (n=30) | Water + 30 UDP-N-acetyl-D-galactosamine(2-) + 30 UDPglucose <-> minor teichoic acid (acetylgalactosamine glucose phosphate, n=30) + 30 UDP + 30 UMP | cytosol | - | - | -
PAPPT2: phospho-N-acetylmuramoyl-pentapeptide-transferase (gamma-glutamate) | UDP-N-acetylmuramoyl-L-alanyl-gamma-D-glutamyl-L-lysyl-D-alanyl-D-alanine + Undecaprenyl phosphate -> Undecaprenyl-diphospho-N-acetylmuramoyl-L-alanyl-gamma-D-glutamyl-L-lysyl-D-alanyl-D-alanine + UMP | cytosol | 2.7.8.13 | WP_002893527.1 or HMPREF9387_RS08880 | -
UAGPT2: UDP-N-acetylglucosamine-N-acetylmuramyl-(pentapeptide)pyrophosphoryl-undecaprenol N-acetylglucosamine transferase | Undecaprenyl-diphospho-N-acetylmuramoyl-L-alanyl-gamma-D-glutamyl-L-lysyl-D-alanyl-D-alanine + UDP-N-acetyl-alpha-D-glucosamine(2-) -> proton + Undecaprenyl-diphospho-N-acetylmuramoyl-(N-acetylglucosamine)-L-alanyl-gamma-D-glutamyl-L-lysyl-D-alanyl-D-alanine + UDP | cytosol | 2.4.1.227 | HMPREF9387_RS02990 or WP_002925569.1 | -
GLNSP2: glutamine synthetase (uaaGgla) | ATP + Ammonium + Undecaprenyl-diphospho-N-acetylmuramoyl-(N-acetylglucosamine)-L-alanyl-gamma-D-glutamyl-L-lysyl-D-alanyl-D-alanine -> ADP + proton + hydrogenphosphate + Undecaprenyl-diphospho-N-acetylmuramoyl-(N-acetylglucosamine)-L-alanyl-D-isoglutaminyl-L-lysyl-D-alanyl-D-alanine | cytosol | 6.3.1.2 | HMPREF9387_RS09900 | -
PAPPT3: phospho-N-acetylmuramoyl-pentapeptide-transferase (meso-2,6-diaminopimelate) | Undecaprenyl phosphate + UDP-N-acetylmuramoyl-L-alanyl-D-glutamyl-meso-2,6-diaminopimeloyl-D-alanyl-D-alanine -> Undecaprenyl-diphospho-N-acetylmuramoyl-L-alanyl-D-glutamyl-meso-2,6-diaminopimeloyl-D-alanyl-D-alanine + UMP | cytosol | 2.7.8.13 | WP_002893527.1 or HMPREF9387_RS08880 | -
UAGPT3: UDP-N-acetylglucosamine-N-acetylmuramyl-(pentapeptide)pyrophosphoryl-undecaprenol N-acetylglucosamine transferase | UDP-N-acetyl-alpha-D-glucosamine(2-) + Undecaprenyl-diphospho-N-acetylmuramoyl-L-alanyl-D-glutamyl-meso-2,6-diaminopimeloyl-D-alanyl-D-alanine -> proton + Undecaprenyl-diphospho-N-acetylmuramoyl-(N-acetylglucosamine)-L-ala-D-glu-meso-2,6-diaminopimeloyl-D-ala-D-ala + UDP | cytosol | 2.4.1.227 | WP_002925569.1 or HMPREF9387_RS02990 | -
GLNSP3: glutamine synthetase (uaagmda) | ATP + Ammonium + Undecaprenyl-diphospho-N-acetylmuramoyl-(N-acetylglucosamine)-L-ala-D-glu-meso-2,6-diaminopimeloyl-D-ala-D-ala -> ADP + proton + hydrogenphosphate + Undecaprenyl-diphospho-N-acetylmuramoyl-(N-acetylglucosamine)-L-alanyl-D-glutaminyl-meso-2,6-diaminopimeloyl-D-alanyl-D-alanine | cytosol | 6.3.1.2 | HMPREF9387_RS09900 | -
PEPGLY: Peptidoglycan subunit synthesis | Peptidoglycan polymer (n-1 subunits) + proton + Undecaprenyl-diphospho-N-acetylmuramoyl-(N-acetylglucosamine)-L-ala-D-glu-meso-2,6-diaminopimeloyl-D-ala-D-ala -> Peptidoglycan polymer (n subunits) + Carbon dioxide + Undecaprenyl diphosphate | cytosol | - | HMPREF9387_RS10455 or HMPREF9387_RS00685 or HMPREF9387_RS08830 | -
UDCPDP: undecaprenyl-diphosphatase | Water + Undecaprenyl diphosphate -> proton + hydrogenphosphate + Undecaprenyl phosphate | cytosol | 3.6.1.27 | WP_002898872.1 or HMPREF9387_RS01975 | -
TECAGE: Teichoic acid glucose substituted export | Peptidoglycan polymer (n-1 subunits) + Prenol-45n teichoic acid-glucose substituted <-> glycerol teichoic acid (n=45), linked, glucose substituted + Undecaprenyl phosphate | cytosol | - | - | -
TECAUE: Teichoic acid unsubstituted export | Peptidoglycan polymer (n-1 subunits) + Prenol-45n teichoic acid <-> glycerol teichoic acid (n=45), linked, unsubstituted + Undecaprenyl phosphate | cytosol | - | - | -
PGPGT: Polyglycerol-phosphate alpha-glucosyltransferase | Prenol-45n teichoic acid + 45 UDPglucose <-> 45 proton + Prenol-45n teichoic acid-glucose substituted + 45 UDP | cytosol | - | - | -
ETHAAL: Ethanolamine ammonia-lyase | Ethanolamine -> Acetaldehyde + Ammonium | cytosol | 4.3.1.7 | HMPREF9387_RS02475 or HMPREF9387_RS02480 or (HMPREF9387_RS00200 or WP_002926474.1) | -
ETHAP: Ethanolamine phosphorylase | Ethanolamine + hydrogenphosphate -> (2-Aminoethyl)phosphonate + Hydrogen peroxide | cytosol | 4.99.1.- | HMPREF9387_RS02255 | -
G1PACT: glucosamine-1-phosphate N-acetyltransferase | Acetyl-CoA + D-Glucosamine 1-phosphate -> N-Acetyl-D-glucosamine 1-phosphate + Coenzyme A + proton | cytosol | 2.3.1.157 | 888814.4.732_5_4.peg | -
GLNSP1: glutamine synthetase (uaaAgld) | ATP + Ammonium + Undecaprenyl-diphospho-N-acetylmuramoyl-(N-acetylglucosamine)-L-alanyl-D-glutamyl-L-lysyl-D-alanyl-D-alanine -> ADP + proton + hydrogenphosphate + Undecaprenyl-diphospho-N-acetylmuramoyl-(N-acetylglucosamine)-L-alanyl-D-glutaminyl-L-lysyl-D-alanyl-D-alanine | cytosol | 6.3.1.2 | HMPREF9387_RS09900 | -
HDG3PACT: Hexadecanoyl(palmitoyl)-glycerol-3-phosphate O-acyltransferase | Glycerol 3-phosphate + fa6coa,Iso-C16:0 CoA Isohexadecanoyl-CoA <-> 1-hexadecanoyl-sn-glycerol 3-phosphate + Coenzyme A | cytosol | - | WP_002912552.1 or (HMPREF9387_RS05790 and HMPREF9387_RS00120) | -
IHDUDPMG: isoheptadecanoyl-UDP-glucosyltransferase (monoglucosyl) | 1,2-Diisoheptadecanoyl-sn-glycerol + UDPglucose <-> proton + Monoglucosyl-1,2 diisoheptadecanoylglycerol + UDP | cytosol | - | - | -
IHDUDPG: isoheptadecanoyl-UDP-glucosyltransferase (diglucosyl) | Monoglucosyl-1,2 diisoheptadecanoylglycerol + UDPglucose <-> Diglucosyl-1,2 diisoheptadecanoylglycerol + proton + UDP | cytosol | - | - | -
TECA1SI17: isoheptadecanoyl-lipoteichoic acid synthesis (n=24), linked, unsubstituted | 24 CDPglycerol + Diglucosyl-1,2 diisoheptadecanoylglycerol <-> 24 CMP + 24 proton + Isoheptadecanoyllipoteichoic acid (n=24), linked, unsubstituted | cytosol | 2.7.8.12 | - | -
TECA2SI17: Isoheptadecanoyl-lipoteichoic acid synthesis n=24 linked glucose substituted | Isoheptadecanoyllipoteichoic acid (n=24), linked, unsubstituted + 24 UDPglucose <-> 24 proton + Isoheptadecanoyllipoteichoic acid (n=24), linked, glucose substituted + 24 UDP | cytosol | - | - | -
TECA3SI17: Isoheptadecanoyl-lipoteichoic acid synthesis n=24 unlinked D-alanine substituted | 24 D-alanine + 24 ATP + Isoheptadecanoyllipoteichoic acid (n=24), linked, unsubstituted -> 24 AMP + 24 Water + Isoheptadecanoyllipoteichoic acid (n=24), linked, D-alanine substituted + 24 Diphosphate | cytosol | - | HMPREF9387_RS11135 | -
TECA5SI17: isoheptadecanoyl-lipoteichoic acid synthesis (n=24), linked, N-acetylglucosamine substituted | Isoheptadecanoyllipoteichoic acid (n=24), linked, unsubstituted + 24 UDP-N-acetyl-alpha-D-glucosamine(2-) <-> 24 proton + Isoheptadecanoyllipoteichoic acid (n=24), linked, N-acetyl-D-glucosamine + 24 UDP | cytosol | 2.7.8.- | HMPREF9387_RS01985 | -
PGAMT: phosphoglucosamine mutase | D-Glucosamine 1-phosphate <-> D-Glucosamine 6-phosphate | cytosol | 5.4.2.10 | 888814.4.1559_3.peg | -
SGAT: Stearoyl-glycerol-3-phosphate O-acyltransferase | Glycerol 3-phosphate + Stearoyl-CoA (n-C18:0CoA) -> 1-octadecanoyl-sn-glycerol 3-phosphate + Coenzyme A | cytosol | - | WP_002912552.1 or (HMPREF9387_RS05790 and HMPREF9387_RS00120) | -
SUDPMGT: Stearoyl-UDP-glucosyltransferase monoglucosyl | 1,2-Diacyl-sn-glycerol (dioctadecanoyl, n-C18:0) + UDPglucose -> proton + Monoglucosyl-1,2 distearoylglycerol + UDP | cytosol | - | - | -
SUDPDGT: Stearoyl-UDP-glucosyltransferase diglucosyl | Monoglucosyl-1,2 distearoylglycerol + UDPglucose -> Diglucosyl-1,2 distearoylglycerol + proton + UDP | cytosol | - | - | -
TECA1S180: stearoyl-lipoteichoic acid synthesis (n=24), linked, unsubstituted | 24 CDPglycerol + Diglucosyl-1,2 distearoylglycerol <-> 24 CMP + 24 proton + Stearoyllipoteichoic acid (n=24), linked, unsubstituted | cytosol | 2.7.8.12 | - | -
TECA2S180: Stearoyl-lipoteichoic acsd synthesis n=24 linked glucose substituted | Stearoyllipoteichoic acid (n=24), linked, unsubstituted + 24 UDPglucose <-> 24 proton + Stearoyllipoteichoic acid (n=24), linked, glucose substituted + 24 UDP | cytosol | - | - | -
TECA3S180: Stearoyl-lipoteichoic acid synthesis n=24 unlinked D-alanine substituted | 24 D-alanine + 24 ATP + Stearoyllipoteichoic acid (n=24), linked, unsubstituted -> 24 AMP + 24 Water + 24 Diphosphate + Stearoyllipoteichoic acid (n=24), linked, D-alanine substituted | cytosol | - | HMPREF9387_RS11135 | -
TECA5S180: stearoyl-lipoteichoic acid synthesis (n=24), linked, N-acetylglucosamine substituted | Stearoyllipoteichoic acid (n=24), linked, unsubstituted + 24 UDP-N-acetyl-alpha-D-glucosamine(2-) <-> 24 proton + Stearoyllipoteichoic acid (n=24), linked, N-acetyl-D-glucosamine + 24 UDP | cytosol | 2.7.8.- | HMPREF9387_RS01985 | -
TDG3PACT: Tetradecanoyl-CoA(myristoyl)-glycerol-3-phosphate O-acyltransferase | Glycerol 3-phosphate + Tetradecanoyl-CoA (n-C14:0CoA) <-> 1-tetradecanoyl-sn-glycerol 3-phosphate + Coenzyme A | cytosol | - | WP_002912552.1 or (HMPREF9387_RS00120 and HMPREF9387_RS05790) | -
TDPDRE: DTDP-4-Dehydrorhamnose 3, 5-Epimerase | dTDP-4-dehydro-6-deoxy-alpha-D-glucose(2-) -> dTDP-4-dehydro-6-deoxy-L-mannose(2-) | cytosol | 5.1.3.13 | WP_032908135.1 or HMPREF9387_RS06640 | -
TECA1SAI17: anteisoheptadecanoyl-lipoteichoic acid synthesis (n=24), linked, unsubstituted | 24 CDPglycerol + Diglucosyl-1,2 dianteisoheptadecanoylglycerol <-> Anteisoheptadecanoyllipoteichoic acid (n=24), linked, unsubstituted + 24 CMP + 24 proton | cytosol | 2.7.8.12 | - | -
TECA2SAI17: Anteisoheptadecanoyl-lipoteichoic acid synthesis n=24 linked glucose substituted | Anteisoheptadecanoyllipoteichoic acid (n=24), linked, unsubstituted + 24 UDPglucose <-> Anteisoheptadecanoyllipoteichoic acid (n=24), linked, glucose substituted + 24 proton + 24 UDP | cytosol | - | - | -
TECA3SAI17: Anteisoheptadecanoyl-lipoteichoic acid synthesis n=24 unlinked D-alanine substituted | Anteisoheptadecanoyllipoteichoic acid (n=24), linked, unsubstituted + 24 D-alanine + 24 ATP -> Anteisoheptadecanoyllipoteichoic acid (n=24), linked, D-alanine substituted + 24 AMP + 24 Water + 24 Diphosphate | cytosol | - | HMPREF9387_RS11135 | -
TECA5SAI17: anteisoheptadecanoyl-lipoteichoic acid synthesis (n=24), linked, N-acetylglucosamine substituted | Anteisoheptadecanoyllipoteichoic acid (n=24), linked, unsubstituted + 24 UDP-N-acetyl-alpha-D-glucosamine(2-) <-> Anteisoheptadecanoyllipoteichoic acid (n=24), linked, N-acetyl-D-glucosamine + 24 proton + 24 UDP | cytosol | 2.7.8.- | HMPREF9387_RS01985 | -
TECA3S140: Myristoyl-lipoteichoic acid synthesis n=24 unlinked D-alanine substituted | 24 D-alanine + 24 ATP + Myristoyllipoteichoic acid (n=24), linked, unsubstituted -> 24 AMP + 24 Water + Myristoyllipoteichoic acid (n=24), linked, D-alanine substituted + 24 Diphosphate | cytosol | - | HMPREF9387_RS11135 | -
TECA3S160: Palmitoyl-lipoteichoic acid synthesis n=24 unlinked D-alanine substituted | 24 D-alanine + 24 ATP + Palmitoyllipoteichoic acid (n=24), linked, unsubstituted -> 24 AMP + 24 Water + Palmitoyllipoteichoic acid (n=24), linked, D-alanine substituted + 24 Diphosphate | cytosol | - | HMPREF9387_RS11135 | -
TECA3SAI15: Anteisopentadecanoyl-lipoteichoic acid synthesis n=24 unlinked D-alanine substituted | Anteisopentadecanoyllipoteichoic acid (n=24), linked, unsubstituted + 24 D-alanine + 24 ATP -> Anteisopentadecanoyllipoteichoic acid (n=24), linked, D-alanine substituted + 24 AMP + 24 Water + 24 Diphosphate | cytosol | - | HMPREF9387_RS11135 | -
TECA3SI14: Isotetradecanoyl-lipoteichoic acid synthesis n=24 unlinked D-alanine substituted | 24 D-alanine + 24 ATP + Isotetradecanoyllipoteichoic acid (n=24), linked, unsubstituted -> 24 AMP + 24 Water + Isotetradecanoyllipoteichoic acid (n=24), linked, D-alanine substituted + 24 Diphosphate | cytosol | - | HMPREF9387_RS11135 | -
TECA3SI15: Isopentadecanoyl-lipoteichoic acid synthesis n=24 unlinked D-alanine substituted | 24 D-alanine + 24 ATP + Isopentadecanoyllipoteichoic acid (n=24), linked, unsubstituted -> 24 AMP + 24 Water + Isopentadecanoyllipoteichoic acid (n=24), linked, D-alanine substituted + 24 Diphosphate | cytosol | - | HMPREF9387_RS11135 | -
TECA3SI16: Isohexadecanoyl-lipoteichoic acid synthesis n=24 unlinked D-alanine substituted | 24 D-alanine + 24 ATP + Isohexadecanoyllipoteichoic acid (n=24), linked, unsubstituted -> 24 AMP + 24 Water + Isohexadecanoyllipoteichoic acid (n=24), linked, D-alanine substituted + 24 Diphosphate | cytosol | - | HMPREF9387_RS11135 | -
TECA5S140: myristoyl-lipoteichoic acid synthesis (n=24), linked, N-acetylglucosamine substituted | Myristoyllipoteichoic acid (n=24), linked, unsubstituted + 24 UDP-N-acetyl-alpha-D-glucosamine(2-) <-> 24 proton + Myristoyllipoteichoic acid (n=24), linked, N-acetyl-D-glucosamine + 24 UDP | cytosol | 2.7.8.- | HMPREF9387_RS01985 | -
TECA5S160: palmitoyl-lipoteichoic acid synthesis (n=24), linked, N-acetylglucosamine substituted | Palmitoyllipoteichoic acid (n=24), linked, unsubstituted + 24 UDP-N-acetyl-alpha-D-glucosamine(2-) <-> 24 proton + Palmitoyllipoteichoic acid (n=24), linked, N-acetyl-D-glucosamine + 24 UDP | cytosol | 2.7.8.- | HMPREF9387_RS01985 | -
TECA5SAI15: anteisopentadecanoyl-lipoteichoic acid synthesis (n=24), linked, N-acetylglucosamine substituted | Anteisopentadecanoyllipoteichoic acid (n=24), linked, unsubstituted + 24 UDP-N-acetyl-alpha-D-glucosamine(2-) <-> Anteisopentadecanoyllipoteichoic acid (n=24), linked, N-acetyl-D-glucosamine + 24 proton + 24 UDP | cytosol | 2.7.8.- | HMPREF9387_RS01985 | -
TECA5SI14: isotetradecanoyl-lipoteichoic acid synthesis (n=24), linked, N-acetylglucosamine substituted | Isotetradecanoyllipoteichoic acid (n=24), linked, unsubstituted + 24 UDP-N-acetyl-alpha-D-glucosamine(2-) <-> 24 proton + Isotetradecanoyllipoteichoic acid (n=24), linked, N-acetyl-D-glucosamine + 24 UDP | cytosol | 2.7.8.- | HMPREF9387_RS01985 | -
TECA5SI15: isopentadecanoyl-lipoteichoic acid synthesis (n=24), linked, N-acetylglucosamine substituted | Isopentadecanoyllipoteichoic acid (n=24), linked, unsubstituted + 24 UDP-N-acetyl-alpha-D-glucosamine(2-) <-> 24 proton + Isopentadecanoyllipoteichoic acid (n=24), linked, N-acetyl-D-glucosamine + 24 UDP | cytosol | 2.7.8.- | HMPREF9387_RS01985 | -
TECA5SI16: isohexadecanoyl-lipoteichoic acid synthesis (n=24), linked, N-acetylglucosamine substituted | Isohexadecanoyllipoteichoic acid (n=24), linked, unsubstituted + 24 UDP-N-acetyl-alpha-D-glucosamine(2-) <-> 24 proton + Isohexadecanoyllipoteichoic acid (n=24), linked, N-acetyl-D-glucosamine + 24 UDP | cytosol | 2.7.8.- | HMPREF9387_RS01985 | -
UAPGR: UDP-N-acetylenolpyruvoylglucosamine reductase | proton + Nicotinamide adenine dinucleotide phosphate - reduced + UDP-N-acetyl-3-O-(1-carboxyvinyl)-D-glucosamine -> Nicotinamide adenine dinucleotide phosphate + UDP-N-acetylmuramate | cytosol | 1.1.1.158 | WP_002924952.1 or HMPREF9387_RS04855 or WP_032908208.1 | -
UAMAS: UDP-N-acetylmuramoyl-L-alanine synthetase | L-alanine + ATP + UDP-N-acetylmuramate -> ADP + proton + hydrogenphosphate + UDP-N-acetylmuramoyl-L-alanine | cytosol | 6.3.2.8 | HMPREF9387_RS08555 | -
UAMAGS: UDP-N-acetylmuramoyl-L-alanyl-D-glutamate synthetase | ATP + D-Glutamate + UDP-N-acetylmuramoyl-L-alanine -> ADP + proton + hydrogenphosphate + UDP-N-acetylmuramoyl-L-alanyl-D-glutamate | cytosol | 6.3.2.9 | HMPREF9387_RS02985 or WP_032908217.1 | -
AMAGLL: UDP-N-acetylmuramoyl-L-alanyl-D-glutamate:L-lysine ligase | ATP + L-lysine + UDP-N-acetylmuramoyl-L-alanyl-D-glutamate <-> ADP + proton + hydrogenphosphate + UDP-N-acetylmuramoyl-L-alanyl-alpha-D-glutamyl-L-lysine | cytosol | - | WP_002926247.1 or HMPREF9387_RS00965 | -
UAAGDS: UDP-N-acetylmuramoyl-L-alanyl-D-glutamyl-meso-2,6-diaminopimelate synthetase | meso-2,6-Diaminoheptanedioate + ATP + UDP-N-acetylmuramoyl-L-alanyl-D-glutamate -> ADP + proton + hydrogenphosphate + UDP-N-acetylmuramoyl-L-alanyl-D-gamma-glutamyl-meso-2,6-diaminopimelate | cytosol | 6.3.2.13 | WP_002923603.1 or DQM63_RS08355 [WP_002903235.1] | -
UGMDDS: UDP-N-acetylmuramoyl-L-alanyl-D-glutamyl-meso-2,6-diaminopimeloyl-D-alanyl-D-alanine synthetase | D-Alanyl-D-alanine + ATP + UDP-N-acetylmuramoyl-L-alanyl-D-gamma-glutamyl-meso-2,6-diaminopimelate -> ADP + proton + hydrogenphosphate + UDP-N-acetylmuramoyl-L-alanyl-D-glutamyl-meso-2,6-diaminopimeloyl-D-alanyl-D-alanine | cytosol | 6.3.2.15 | - | -
UDCPDPS: Undecaprenyl diphosphate synthase | Farnesyl diphosphate + 8 Isopentenyl diphosphate -> 8 Diphosphate + Undecaprenyl diphosphate | cytosol | 2.5.1.31 | HMPREF9387_RS01405 | -
URFGTT | 2-Octaprenyl-6-methoxy-1,4-benzoquinone + S-Adenosyl-L-methionine -> 2-Octaprenyl-3-methyl-6-methoxy-1,4-benzoquinone + S-Adenosyl-L-homocysteine + proton | cytosol | 2.1.1.- | 888814.4.336_13.peg | -

Genes: HMPREF9387_RS01985, HMPREF9387_RS11135, HMPREF9387_RS11140, dltC, HMPREF9387_RS11150, HMPREF9387_RS11145, WP_002926247.1, HMPREF9387_RS00965, WP_002893527.1, HMPREF9387_RS08880, HMPREF9387_RS02475, HMPREF9387_RS02480, HMPREF9387_RS00200, WP_002926474.1, HMPREF9387_RS02255, 888814.4.732_5_4.peg, HMPREF9387_RS09900, WP_002912552.1, HMPREF9387_RS05790, HMPREF9387_RS00120, HMPREF9387_RS10455, HMPREF9387_RS00685, HMPREF9387_RS08830, 888814.4.1559_3.peg, WP_032908135.1, HMPREF9387_RS06640, WP_002923603.1, DQM63_RS08355, HMPREF9387_RS02990, WP_002925569.1, HMPREF9387_RS02985, WP_032908217.1, HMPREF9387_RS08555, WP_002924952.1, HMPREF9387_RS04855, WP_032908208.1, WP_002898872.1, HMPREF9387_RS01975, HMPREF9387_RS01405, 888814.4.336_13.peg